One subsystem of Path2Models BMID000000141684, a genome-scale metabolic model of Agrobacterium vitis (strain S4 / ATCC BAA-846): 1 reaction and 1 gene.
The model assigns no subsystems; reactions are grouped by the KEGG pathway of their KEGG reaction, so a group may be only a fragment of its pathway. Arrows are two-way because the pipeline did not curate directions.

reaction | equation | compartment | EC | gene rule | PMID
GDPmannose:dolichyl-phosphate O-beta-D-mannosyltransferase | H(+) + GDP-alpha-D-mannose + Dolichyl phosphate ⇌ Dolichyl phosphate D-mannose + GDP(2-) | intracellular | 2.4.1.83 | Avi_1778 | -

Subsystem: N-Glycan biosynthesis